Microcystis_SEED_model (TZhang-ui/cyanobacteria-thermal-boundaries): Glycolysis / Gluconeogenesis
Organism: an organism or community that the file does not name
22 reactions and 55 genes.
The model file names no subsystems; reactions are grouped by the subsystem or pathway that their identifiers have in BiGG, VMH, KEGG or MetaCyc, so a group may be only a fragment of its pathway.

1. ATP oxaloacetate carboxy lyase transphosphorylatingphosphoenolpyruvate forming (rxn00247_c0), EC 4.1.1.49
   ATP + Oxaloacetate → ADP + CO2 + Phosphoenolpyruvate  (cytosol_0)
   Genes: O53_940

2. ITP oxaloacetate carboxy lyase adding ITP phosphoenolpyruvate forming (rxn00519_c0), EC 4.1.1.32
   Oxaloacetate + ITP ⇌ CO2 + Phosphoenolpyruvate + IDP  (cytosol_0)
   Genes: O53_2159

3. ATP pyruvate 2 O phosphotransferase (rxn00148_c0), EC 2.7.1.40
   ATP + Pyruvate ⇌ ADP + Phosphoenolpyruvate + H+  (cytosol_0)
   Genes: O53_152 or O53_1310

4. 2 phospho D glycerate hydro lyase phosphoenolpyruvate forming (rxn00459_c0), EC 4.2.1.11
   2-Phospho-D-glycerate ⇌ H2O + Phosphoenolpyruvate  (cytosol_0)
   Genes: O53_2851 or O53_5210

5. D-Glyceraldehyde-3-phosphate:NAD+ oxidoreductase(phosphorylating) (rxn00781_c0), EC 1.2.1.12, 1.2.1.59
   NAD + Phosphate + Glyceraldehyde3-phosphate ⇌ NADH + H+ + 1,3-Bisphospho-D-glycerate  (cytosol_0)
   Genes: O53_5055

6. ATP:3-phospho-D-glycerate 1-phosphotransferase (rxn01100_c0), EC 2.7.2.3
   ATP + 3-Phosphoglycerate ⇌ ADP + 1,3-Bisphospho-D-glycerate  (cytosol_0)
   Genes: O53_3898

7. 3 phospho D glycerate 1 2 phosphomutase (rxn01216_c0), EC 5.4.2.1, 5.4.2.4
   H+ + 1,3-Bisphospho-D-glycerate ⇌ DPG  (cytosol_0)
   Genes: O53_995 or O53_4356 or O53_3973 or O53_1770 or O53_2934 or O53_649 or O53_4750 or O53_1862 or O53_3098 or O53_1145 or O53_2104 or O53_3553 or O53_2500 or O53_3302 or O53_3474 or O53_3167 or O53_2565 or O53_1932 or O53_3696 or O53_4093 or O53_3857 or O53_852 or O53_2383 or O53_3452 or O53_3565

8. GTP oxaloacetate carboxy lyase adding GTPphosphoenolpyruvate forming (rxn00305_c0), EC 4.1.1.32
   Oxaloacetate + GTP → CO2 + GDP + Phosphoenolpyruvate  (cytosol_0)
   Genes: O53_2159

9. (S)-Lactate:NAD+ oxidoreductase (rxn00499_c0), EC 1.1.1.27
   NAD + L-Lactate ⇌ NADH + Pyruvate + H+  (cytosol_0)
   Genes: O53_2610 or O53_2610

10. pyruvate thiamin diphosphate acetaldehydetransferase decarboxylating (rxn00011_c0), EC 1.2.4.1, 2.2.1.6, 4.1.1.1
   Pyruvate + TPP + H+ → CO2 + 2-Hydroxyethyl-ThPP  (cytosol_0)
   Genes: O53_5345 or (O53_326 and (O53_4748 or O53_1313)) or (O53_4672 and O53_1010) or O53_5345

11. 2-(alpha-Hydroxyethyl)thiamine diphosphate:lipoamide (rxn02342_c0), EC 1.2.4.1
   Lipoamide + 2-Hydroxyethyl-ThPP ⇌ TPP + S-Acetyldihydrolipoamide  (cytosol_0)
   Genes: O53_4672 and O53_1010

12. rxn00544 (rxn00544_c0), EC 4.1.1.1
   TPP + Acetaldehyde ⇌ 2-Hydroxyethyl-ThPP  (cytosol_0)
   Genes: O53_5345 or O53_5345

13. acetyl-CoA:enzyme N6-(dihydrolipoyl)lysine S-acetyltransferase (rxn01871_c0), EC 2.3.1.12
   Acetyl-CoA + Dihydrolipoamide ⇌ CoA + S-Acetyldihydrolipoamide  (cytosol_0)
   Genes: O53_1276

14. D glyceraldehyde 3 phosphate aldose ketose isomerase (rxn00747_c0), EC 5.3.1.1
   Glyceraldehyde3-phosphate ⇌ Glycerone-phosphate  (cytosol_0)
   Genes: O53_999

15. 2-Phospho-D-glycerate 2,3-phosphomutase (rxn01106_c0), EC 5.4.2.1, 5.4.2.11, 5.4.2.12
   2-Phospho-D-glycerate ⇌ 3-Phosphoglycerate  (cytosol_0)
   Genes: (O53_3629 or O53_41) or O53_2258

16. Ethanol:NAD+ oxidoreductase (rxn00543_c0), EC 1.1.1.1, 1.1.1.71
   NAD + Ethanol ⇌ NADH + H+ + Acetaldehyde  (cytosol_0)
   Genes: (O53_4463 or O53_4355) or (O53_4463 or O53_4355)

17. Acetaldehyde:NAD+ oxidoreductase (rxn00506_c0), EC 1.2.1.3, 1.2.1.5
   H2O + NAD + Acetaldehyde → NADH + Acetate + 2 H+  (cytosol_0)
   Genes: O53_5241

18. alpha-D-Glucose 1-phosphate 1,6-phosphomutase (rxn00704_c0), EC 5.4.2.2, 5.4.2.5
   Glucose-1-phosphate ⇌ D-glucose-6-phosphate  (cytosol_0)
   Genes: O53_3134 or O53_3184

19. alpha-D-Glucose 6-phosphate ketol-isomerase (rxn01977_c0), EC 5.1.3.15, 5.3.1.9
   D-glucose-6-phosphate ⇌ beta-D-Glucose 6-phosphate  (cytosol_0)
   Genes: O53_3843

20. beta-D-Glucose 6-phosphate ketol-isomerase (rxn02380_c0), EC 5.3.1.9
   beta-D-Glucose 6-phosphate ⇌ D-fructose-6-phosphate  (cytosol_0)
   Genes: O53_3843

21. ATP beta D glucose 6 phosphotransferase (rxn01169_c0), EC 2.7.1.1, 2.7.1.2
   ATP + beta-D-Glucose ⇌ ADP + H+ + beta-D-Glucose 6-phosphate  (cytosol_0)
   Genes: O53_2467 or O53_3562 or O53_382

22. D glucose 1 epimerase (rxn01171_c0), EC 5.1.3.3
   D-Glucose ⇌ beta-D-Glucose  (cytosol_0)
   Genes: O53_168